Aminobenzoate degradation in Gardnerella vaginalis
Subsystem of 2702.96 (emmamglass/bacterialvaginosis_interactions), a genome-scale metabolic model of Gardnerella vaginalis. It holds 3 reactions and 3 genes.
The model file names no subsystems; reactions are grouped by the subsystem or pathway that their identifiers have in BiGG, VMH, KEGG or MetaCyc, so a group may be only a fragment of its pathway.
Identifiers like vei:Veis_0353 are KEGG genes, often of other species, which seem to stand in for this genome's matching genes.

1. nitrosobenzene:NADP+ oxidoreductase (rxn31962_c), EC 1.7.1.-
   Nitrobenzol + NADPH + H+ <=> Nitrosobenzene + H2O + NADP  (cytosol)
   Genes: ag:AAK26512

2. hydroxylaminobenzene:NADP+ oxidoreductase (rxn32220_c), EC 1.7.1.-
   NADPH + H+ + Nitrosobenzene <=> N-Hydroxyarylamine + NADP  (cytosol)
   Genes: ag:AAK26512

3. Acylamide aminohydrolase (rxn03869_c), EC 3.5.1.4
   Benzamide + H2O => Benzoate + NH3  (cytosol)
   Genes: vei:Veis_0353 or lagg:B0E33_10030